MetaCyc:pyrimidine ribonucleosides salvage I in Arabidopsis thaliana
Subsystem of Model Exported from COBRA Toolbox (emilpaulitz/PCM), a genome-scale metabolic model of Arabidopsis thaliana. It holds 3 reactions and 4 genes.

1. ATP:cytidine 5'-phosphotransferase (R00513), EC 2.7.1.213, 2.7.1.48
   Adenosine 5-triphosphate + Cytidine → Adenosine 5-diphosphate + Cytidine 5-monophosphate + H+, proton  (chloroplast)
   Genes: UKL2 or UK/UPRT1
   Note: Imported from aragem model, gpr from Uniprot

2. cytidine aminohydrolase (R01878), EC 3.5.4.5
   H2O, water + H+, proton + Cytidine → Ammonia + Uridine  (chloroplast)
   Genes: Potri.006G150600 or Potri.018G066400
   Note: Evidence and GPR from Uniprot or BRENDA

3. ATP:uridine 5'-phosphotransferase (R00964), EC 2.7.1.213, 2.7.1.48
   Adenosine 5-triphosphate + Uridine → Adenosine 5-diphosphate + H+, proton + Uridine 5-phosphate  (chloroplast)
   Genes: UKL2 or UK/UPRT1
   Note: Imported from aragem model, gpr from Uniprot

Genes: UKL2, UK/UPRT1, Potri.006G150600, Potri.018G066400